Cyanoamino acid metabolism in Rickettsia prowazekii (strain Madrid E)
Subsystem of Path2Models BMID000000140207, a genome-scale metabolic model of Rickettsia prowazekii (strain Madrid E). It holds 6 reactions and 2 genes.
The model assigns no subsystems; reactions are grouped by the KEGG pathway of their KEGG reaction, so a group may be only a fragment of its pathway. Arrows are two-way because the pipeline did not curate directions.

reaction | equation | compartment | EC | gene rule | PMID
5,10-Methylenetetrahydrofolate:glycine hydroxymethyltransferase | (6R)-5,10-methylenetetrahydrofolate + H2O + glycine <-> L-serine + (6S)-5,6,7,8-tetrahydrofolate | intracellular | 2.1.2.1 | RP743 | -
RXN-5341.c | H2O + linamarin <-> beta-D-glucose + 2-hydroxy-2-methylpropanenitrile | intracellular | 3.2.1.21 | RP706 | -
RXN-9674.c | beta-D-glucose + (2R)-2-hydroxy-2-methylbutanenitrile <-> lotaustralin + H2O | intracellular | 3.2.1.21 | RP706 | -
RXN-9588.c | H2O + dhurrin <-> beta-D-glucose + (S)-4-hydroxymandelonitrile | intracellular | 3.2.1.-, 3.2.1.21 | RP706 | -
amygdalin beta-glucosidase | H2O + (R)-amygdalin <-> (R)-prunasin + D-glucopyranose | intracellular | 3.2.1.117, 3.2.1.21 | RP706 | -
(R)-Prunasin beta-D-glucohydrolase | H2O + (R)-prunasin <-> mandelonitrile + D-glucopyranose | intracellular | 3.2.1.118, 3.2.1.21 | RP706 | -